Carbon fixation in photosynthetic organisms in Liberibacter asiaticus (strain psy62)
Subsystem of Path2Models BMID000000141396, a genome-scale metabolic model of Liberibacter asiaticus (strain psy62). It holds 17 reactions and 11 genes.
The model assigns no subsystems; reactions are grouped by the KEGG pathway of their KEGG reaction, so a group may be only a fragment of its pathway. Arrows are two-way because the pipeline did not curate directions.

1. D-fructose-1,6-bisphosphate D-glyceraldehyde-3-phosphate-lyase (glycerone-phosphate-forming), EC 4.1.2.13
   D-fructofuranose 1,6-bisphosphate(4-) <-> D-glyceraldehyde 3-phosphate + glycerone phosphate  (intracellular)
   Genes: CLIBASIA_02695

2. D-glyceraldehyde-3-phosphate:NAD+ oxidoreductase (phosphorylating), EC 1.2.1.12, 1.2.1.13, 1.2.1.59
   H(+) + NADH(2-) + 3-phosphonato-D-glyceroyl phosphate(4-) <-> D-glyceraldehyde 3-phosphate + NAD(+) + phosphate  (intracellular)
   Genes: CLIBASIA_02705

3. D-glyceraldehyde-3-phosphate aldose-ketose-isomerase, EC 5.3.1.1
   glycerone phosphate <-> D-glyceraldehyde 3-phosphate  (intracellular)
   Genes: CLIBASIA_00410

4. Sedoheptulose-7-phosphate:D-glyceraldehyde-3-phosphate glycolaldehyde transferase, EC 2.2.1.1
   sedoheptulose 7-phosphate(2-) + D-glyceraldehyde 3-phosphate <-> D-xylulose 5-phosphate(2-) + D-ribose 5-phosphate  (intracellular)
   Genes: CLIBASIA_02710

5. D-ribose-5-phosphate aldose-ketose-isomerase, EC 5.3.1.20, 5.3.1.6
   D-ribulose 5-phosphate(2-) <-> D-ribose 5-phosphate  (intracellular)
   Genes: CLIBASIA_04780

6. D-Ribulose-5-phosphate 3-epimerase, EC 5.1.3.1
   D-xylulose 5-phosphate(2-) <-> D-ribulose 5-phosphate(2-)  (intracellular)
   Genes: CLIBASIA_04380

7. D-Fructose 6-phosphate:D-glyceraldehyde-3-phosphate glycolaldehyde transferase, EC 2.2.1.1
   D-xylulose 5-phosphate(2-) + D-erythrose 4-phosphate(2-) <-> D-glyceraldehyde 3-phosphate + beta-D-fructofuranose 6-phosphate(2-)  (intracellular)
   Genes: CLIBASIA_02710

8. D-glyceraldehyde-3-phosphate:NADP+ oxidoreductase (phosphorylating), EC 1.2.1.13, 1.2.1.59
   H(+) + 3-phosphonato-D-glyceroyl phosphate(4-) + NADPH <-> NADP(+) + D-glyceraldehyde 3-phosphate + phosphate  (intracellular)
   Genes: CLIBASIA_02705

9. (S)-Malate:NADP+ oxidoreductase(oxaloacetate-decarboxylating), EC 1.1.1.38, 1.1.1.39, 1.1.1.40, 4.1.1.3
   CO(2) + pyruvate + NADPH <-> NADP(+) + (S)-malate  (intracellular)
   Genes: CLIBASIA_00080

10. (S)-malate:NAD+ oxidoreductase, EC 1.1.1.299, 1.1.1.37, 1.1.1.38
   H(+) + NADH(2-) + oxaloacetate <-> NAD(+) + (S)-malate  (intracellular)
   Genes: CLIBASIA_04750

11. (S)-malate:NAD+ oxidoreductase (decarboxylating), EC 1.1.1.38, 1.1.1.39, 1.1.1.40, 4.1.1.3
   NAD(+) + (S)-malate <-> NADH(2-) + CO(2) + pyruvate  (intracellular)
   Genes: CLIBASIA_00080

12. ATP:oxaloacetate carboxy-lyase (transphosphorylating;phosphoenolpyruvate-forming), EC 4.1.1.49
   CO(2) + ADP + phosphoenolpyruvate <-> ATP + oxaloacetate  (intracellular)
   Genes: CLIBASIA_03595

13. L-Aspartate:2-oxoglutarate aminotransferase, EC 2.6.1.1
   oxaloacetate + L-glutamate <-> 2-oxoglutarate + L-aspartate(1-)  (intracellular)
   Genes: CLIBASIA_02445

14. phosphate:oxaloacetate carboxy-lyase (adding phosphate;phosphoenolpyruvate-forming), EC 4.1.1.31
   H(+) + oxaloacetate + phosphate <-> CO(2) + H2O + phosphoenolpyruvate  (intracellular)
   Genes: CLIBASIA_03595

15. (S)-malate:NADP+ oxidoreductase, EC 1.1.1.299, 1.1.1.82
   H(+) + oxaloacetate + NADPH <-> NADP(+) + (S)-malate  (intracellular)
   Genes: CLIBASIA_04750

16. Sedoheptulose 1,7-bisphosphate D-glyceraldehyde-3-phosphate-lyase, EC 4.1.2.-, 4.1.2.13
   D-erythrose 4-phosphate(2-) + glycerone phosphate <-> sedoheptulose 1,7-bisphosphate(4-)  (intracellular)
   Genes: CLIBASIA_02695

17. ATP:3-phospho-D-glycerate 1-phosphotransferase, EC 2.7.2.3
   3-phosphonato-D-glyceroyl phosphate(4-) + ADP <-> 3-phospho-D-glycerate + ATP  (intracellular)
   Genes: CLIBASIA_02700

Genes: CLIBASIA_02695, CLIBASIA_02705, CLIBASIA_00410, CLIBASIA_02700, CLIBASIA_03595, CLIBASIA_04750, CLIBASIA_02710, CLIBASIA_04780, CLIBASIA_04380, CLIBASIA_02445, CLIBASIA_00080